Histidine metabolism - Enterobacter sp. HNDS-6
KEGG pathway enth00340
Organism: Enterobacter sp. HNDS-6 (Prokaryotes > Bacteria > Enterobacteria > Enterobacter)
Derived from the reference map by orthology, which does not show that the pathway is active here.
Only part of this genome's gene assignments is listed here.
Class: Metabolism > Amino acid metabolism

Histidine biosynthesis, PRPP => histidine (module M00026, complete in this genome)
(1) 5-Phospho-alpha-D-ribose 1-diphosphate <=> 1-(5-Phospho-D-ribosyl)-ATP. 1-(5-Phospho-D-ribosyl)-ATP + Diphosphate <=> ATP + 5-Phospho-alpha-D-ribose 1-diphosphate (R01071, EC 2.4.2.17). Catalysed by ATP phosphoribosyltransferase: hisG (ABFI50_01450).
(2) 1-(5-Phospho-D-ribosyl)-ATP => Phosphoribosyl-AMP. 1-(5-Phospho-D-ribosyl)-ATP + H2O <=> Phosphoribosyl-AMP + Diphosphate (R04035, EC 3.6.1.31). Catalysed by phosphoribosyl-AMP cyclohydrolase / phosphoribosyl-ATP pyrophosphohydrolase: hisIE (ABFI50_01485).
(3) Phosphoribosyl-AMP => 5-(5-Phospho-D-ribosylaminoformimino)-1-(5-phosphoribosyl)-imidazole-4-carboxamide. Phosphoribosyl-AMP + H2O <=> 5-(5-Phospho-D-ribosylaminoformimino)-1-(5-phosphoribosyl)-imidazole-4-carboxamide (R04037, EC 3.5.4.19). Catalysed by phosphoribosyl-AMP cyclohydrolase / phosphoribosyl-ATP pyrophosphohydrolase: hisIE.
(4) 5-(5-Phospho-D-ribosylaminoformimino)-1-(5-phosphoribosyl)-imidazole-4-carboxamide => N-(5'-Phospho-D-1'-ribulosylformimino)-5-amino-1-(5''-phospho-D-ribosyl)-4-imidazolecarboxamide. Reaction R04640.
(5) N-(5'-Phospho-D-1'-ribulosylformimino)-5-amino-1-(5''-phospho-D-ribosyl)-4-imidazolecarboxamide => D-erythro-1-(Imidazol-4-yl)glycerol 3-phosphate. N-(5'-Phospho-D-1'-ribulosylformimino)-5-amino-1-(5''-phospho-D-ribosyl)-4-imidazolecarboxamide + L-Glutamine <=> D-erythro-1-(Imidazol-4-yl)glycerol 3-phosphate + 1-(5'-Phosphoribosyl)-5-amino-4-imidazolecarboxamide + L-Glutamate (R04558, EC 4.3.2.10). Catalysed by imidazole glycerol-phosphate synthase subunit HisH: hisH (ABFI50_01470).
(6) D-erythro-1-(Imidazol-4-yl)glycerol 3-phosphate => 3-(Imidazol-4-yl)-2-oxopropyl phosphate. D-erythro-1-(Imidazol-4-yl)glycerol 3-phosphate <=> 3-(Imidazol-4-yl)-2-oxopropyl phosphate + H2O (R03457, EC 4.2.1.19). Catalysed by imidazoleglycerol-phosphate dehydratase / histidinol-phosphatase: hisB (ABFI50_01465).
(7) 3-(Imidazol-4-yl)-2-oxopropyl phosphate <=> L-Histidinol phosphate. L-Histidinol phosphate + 2-Oxoglutarate <=> 3-(Imidazol-4-yl)-2-oxopropyl phosphate + L-Glutamate (R03243, EC 2.6.1.9). Catalysed by histidinol-phosphate aminotransferase: hisC (ABFI50_01460).
(8) L-Histidinol phosphate => L-Histidinol. L-Histidinol phosphate + H2O <=> L-Histidinol + Orthophosphate (R03013, EC 3.1.3.15). Catalysed by imidazoleglycerol-phosphate dehydratase / histidinol-phosphatase: hisB.
(9) L-Histidinol => L-Histidinal. L-Histidinol + NAD+ <=> L-Histidinal + NADH + H+ (R03012, EC 1.1.1.23). Catalysed by histidinol dehydrogenase: hisD (ABFI50_01455).
(10) L-Histidinal => L-Histidine. L-Histidinal + H2O + NAD+ <=> L-Histidine + NADH + H+ (R01163, EC 1.1.1.23). Catalysed by histidinol dehydrogenase: hisD.

Histidine degradation, histidine => N-formiminoglutamate => glutamate (module M00045, complete in this genome)
(1) L-Histidine => Urocanate. L-Histidine <=> Urocanate + Ammonia (R01168, EC 4.3.1.3). Catalysed by histidine ammonia-lyase: hutH (ABFI50_15780).
(2) Urocanate => 4-Imidazolone-5-propanoate. 4-Imidazolone-5-propanoate <=> Urocanate + H2O (R02914, EC 4.2.1.49). Catalysed by urocanate hydratase: hutU (ABFI50_15775).
(3) 4-Imidazolone-5-propanoate => N-Formimino-L-glutamate. 4-Imidazolone-5-propanoate + H2O <=> N-Formimino-L-glutamate (R02288, EC 3.5.2.7). Catalysed by imidazolonepropionase: hutI (ABFI50_15760).
(4) N-Formimino-L-glutamate => N-Formyl-L-glutamate. Reaction R02286.
(5) N-Formyl-L-glutamate => L-Glutamate. Reaction R00525.
  Alternative to steps 4-5: N-Formimino-L-glutamate => L-Glutamate. N-Formimino-L-glutamate + H2O <=> L-Glutamate + Formamide (R02285, EC 3.5.3.8). Catalysed by formiminoglutamase: hutG (ABFI50_15765).

Further reactions
  L-Glutamate + L-Cysteine => gamma-L-Glutamyl-L-cysteine. ATP + L-Glutamate + L-Cysteine <=> ADP + Orthophosphate + gamma-L-Glutamyl-L-cysteine (R00894, EC 6.3.2.2). Catalysed by glutamate---cysteine ligase: gshA (ABFI50_04180).

Modules complete in this genome
  Histidine biosynthesis, PRPP => histidine (M00026)
  Histidine degradation, histidine => N-formiminoglutamate => glutamate (M00045)
